Gut microbiome atlas model msp_0202, a genome-scale metabolic model of [Acinetobacter] sp. N54.MGS-139 / Proteobacteria bacterium CAG:139 (metagenomic species pangenome msp_0202): subsystems with one or two reactions
The model file names no subsystems; reactions are grouped by the subsystem or pathway that their identifiers have in BiGG, VMH, KEGG or MetaCyc, so a group may be only a fragment of its pathway.

(aminomethyl)phosphonate degradation
- H2O + PPi -> 2 Phosphate + 2 H+ in the cytosol. Pyrophosphate phosphohydrolase (EC 3.6.1.1), no gene assigned.

pyruvate fermentation to acetate and lactate I
- NAD + CoA + Pyruvate -> NADH + CO2 + Acetyl-CoA in the cytosol. pyruvate:NAD+ 2-oxidoreductase (CoA-acetylating) (EC 1.2.4.1, 1.8.1.4, 2.3.1.12, 1.2.1.51), no gene assigned.

superoxide radicals degradation
- 2 O2- -> O2 + H2O2 in the cytosol. Superoxide:superoxide oxidoreductase (EC 1.15.1.1), no gene assigned.

D-Alanine metabolism
- L-Alanine <-> D-Alanine in the cytosol. L-Alanine racemase (EC 5.1.1.1), no gene assigned.
- ATP + 2 D-Alanine -> ADP + Phosphate + H+ + Ala-Ala in the cytosol. D-AlanineD-Alanine ligase (ADP-forming) (EC 6.3.2.4), no gene assigned.

superpathway of chorismate metabolism
- H2O + GTP -> Formate + H+ + 7,8-Dihydroneopterin 3'-triphosphate in the cytosol. GTP 7,8-8,9-dihydrolase (EC 3.5.4.16), no gene assigned.

S-methyl-5-thio-alpha-D-ribose 1-phosphate degradation II
- MTTL + O-Acetyl-L-homoserine -> Acetate + L-Methionine + H+ in the cytosol. O-Acetyl-L-homoserine acetate-lyase (adding methanethiol) (EC 2.5.1.49, 4.2.99.10), no gene assigned.

Propanoate metabolism
- NADH + H+ + 2-Oxobutyrate -> NAD + 2-Hydroxybutyrate in the cytosol. 2-Hydroxybutyrate:NAD+ oxidoreductase (EC 1.1.1.27), no gene assigned.
- CoA + 2-Oxobutyrate + 2 Oxidizedferredoxin <-> CO2 + 2 H+ + Propionyl-CoA + 2 Reducedferredoxin in the cytosol. 2-oxobutanoate:ferredoxin 2-oxidoreductase (CoA-propanoylating) (EC 1.2.7.1, 1.2.7.2), no gene assigned.

Carbon fixation in photosynthetic organisms
- D-fructose-6-phosphate + Glyceraldehyde3-phosphate <-> D-Xylulose5-phosphate + D-Erythrose4-phosphate in the cytosol. D-Fructose 6-phosphate:D-glyceraldehyde-3-phosphate glycolaldehyde (EC 2.2.1.1), no gene assigned.
- Sedoheptulose 1,7-bisphosphate <-> Glycerone-phosphate + D-Erythrose4-phosphate in the cytosol. Sedoheptulose 1,7-bisphosphate D-glyceraldehyde-3-phosphate-lyase (EC 4.1.2.13), no gene assigned.

Biotin metabolism
- PPi + Biotinyl-5-AMP -> ATP + H+ + BIOT in the cytosol. Biotin:CoA ligase (AMP-forming) (EC 6.2.1.11, 6.3.4.9, 6.3.4.10, 6.3.4.11, 6.3.4.15), no gene assigned.
- Biotinyl-5-AMP + Apo-[carboxylase] -> AMP + Holo-[carboxylase] in the cytosol. Biotinyl-5'-AMP:apo-[carboxylase] ligase (AMP-forming) (EC 6.3.4.9, 6.3.4.10, 6.3.4.11, 6.3.4.15), no gene assigned.

Tyrosine metabolism
- H2O + 3-Fumarylpyruvate -> Pyruvate + H+ + Fumarate in the cytosol. 3-Fumarylpyruvate acylhydrolase (EC 3.7.1.5), no gene assigned.
- ATP + CoA + H+ + 4-Hydroxyphenylacetate -> PPi + AMP + 4-Hydroxyphenylacetyl-CoA in the cytosol. 4-Hydroxyphenylacetate:CoA ligase (AMP-forming) (EC 6.2.1.30, 6.2.1.-), no gene assigned.

Synthesis and degradation of ketone bodies
- HMG-CoA <-> Acetyl-CoA + Acetoacetate in the cytosol. (S)-3-Hydroxy-3-methylglutaryl-CoA acetoacetate-lyase (EC 4.1.3.4), no gene assigned.

superpathway of (Kdo)2-lipid A biosynthesis
- D-Arabinose5-phosphate <-> D-Ribulose5-phosphate in the cytosol. D-Arabinose-5-phosphate ketol-isomerase (EC 5.3.1.13), no gene assigned.

succinoglycan biosynthesis
- UDP-galactose + Undecaprenylphosphate <-> UMP + alpha-D-Galactosyl-diphosphoundecaprenol in the cytosol. UDP galactose:undecaprenyl-phosphate galactose phosphotransferase (EC 2.7.8.6), no gene assigned.

L-idonate degradation
- NADH + H+ + 5-Dehydrogluconate -> NAD + GLCN in the cytosol. D-Gluconate:NAD+ 5-oxidoreductase (EC 1.1.1.69), no gene assigned.
- NADPH + H+ + 5-Dehydrogluconate -> NADP + GLCN in the cytosol. D-Gluconate:NADP+ 5-oxidoreductase (EC 1.1.1.69), no gene assigned.

C5-Branched dibasic acid metabolism
- H+ + cis-Aconitate -> CO2 + Itaconate in the cytosol. cis-Aconitate carboxy-lyase (EC 4.1.1.6), no gene assigned.
- ATP + CoA + Itaconate <-> ADP + Phosphate + Itaconyl-CoA in the cytosol. Itaconate:CoA ligase (ADP-forming) (EC 6.2.1.5), no gene assigned.

L-lysine biosynthesis I
- Pyruvate + L-Aspartate4-semialdehyde -> 2 H2O + H+ + Dihydrodipicolinate in the cytosol. L-Aspartate-4-semialdehyde hydro-lyase (adding pyruvate and (EC 4.2.1.52), no gene assigned.

Taurine and hypotaurine metabolism
- H2O + NAD + 3-Sulfinoalanine -> NADH + H+ + L-Cysteate in the cytosol. rxn01758, no gene assigned.
- H+ + Taurine + (5-L-Glutamyl)-peptide <-> 5-Glutamyl-taurine + Peptide in the cytosol. (5-Glutamyl)-peptide:amino-acid 5-glutamyltransferase (EC 2.3.2.2), no gene assigned.

Fatty Acid Degradation
- (S)-3-Hydroxybutyryl-CoA <-> H2O + Crotonyl-CoA in the cytosol. (S)-3-Hydroxybutanoyl-CoA hydro-lyase (EC 4.2.1.17), no gene assigned.
- NAD + Reduced rubredoxin <-> NADH + H+ + Oxidized rubredoxin in the cytosol. Rubredoxin:NAD+ oxidoreductase (EC 1.18.1.1, 1.18.1.4), no gene assigned.

L-cysteine degradation III
- HCN + Mercaptopyruvate <-> Pyruvate + H+ + Thiocyanate in the cytosol. 3-mercaptopyruvate:cyanide sulfurtransferase (EC 2.8.1.2), no gene assigned.

Lysine degradation
- H2O + NAD + 4-Trimethylammoniobutanal -> NADH + 2 H+ + gamma-butyrobetaine in the cytosol. 4-Trimethylammoniobutanal:NAD+ 1-oxidoreductase (EC 1.2.1.3, 1.2.1.47), no gene assigned.
- Glycine + 4-Trimethylammoniobutanal <-> 3-Hydroxy-N6,N6,N6-trimethyl-L-lysine in the cytosol. 5,10-Methylenetetrahydrofolate:glycine hydroxymethyltransferase (EC 2.1.2.1, 4.1.2.-), no gene assigned.

superpathway of seleno-compound metabolism
- O-Acetyl-L-serine + Selenide <-> Acetate + H+ + Selenocysteine in the cytosol. O3-Acetyl-L-serine acetate-lyase (adding hydrogen sulfide) (EC 2.5.1.47), no gene assigned.

arachidonate metabolites biosynthesis
- H2O + Leukotriene C4 <-> L-Glutamate + LTD4 in the cytosol. (5-Glutamyl)-peptide:amino-acid 5-glutamyltransferase (EC 2.3.2.2), no gene assigned.

D-Arginine and D-ornithine metabolism
- H2O + NADP + 2,4-Diaminopentanoate <-> NADPH + NH3 + H+ + 2-Amino-4-oxopentanoate in the cytosol. D-threo-2,4-diaminopentanoate:NADP+ oxidoreductase(phosphorylating) (EC 1.2.1.12, 1.4.1.12), no gene assigned.

Selenocompound metabolism
- H2O + Selenocystathionine -> NH3 + Pyruvate + Selenohomocysteine in the cytosol. Selenocystathionine L-homocysteine-lyase (deaminating) (EC 4.4.1.8), no gene assigned.
- 3 NADPH + 3 H+ + Selenite -> 3 H2O + 3 NADP + Selenide in the cytosol. Hydrogen selenide:NADP+ oxidoreductase (EC 1.8.1.-), no gene assigned.

Styrene degradation
- H2O + Acrylamide -> NH3 + Acrylate in the cytosol. AMID5 (EC 3.5.1.4), no gene assigned.
- NH3 + PACT -> 2 H2O + H+ + Benzyl cyanide in the cytosol. phenylacetonitrile aminohydrolase (EC 3.5.5.1), no gene assigned.

unsaturated, even numbered fatty acid beta-oxidation
- H2O + Crotonyl-CoA <-> 3-Hydroxybutanoyl-CoA in the cytosol. rxn03874 (EC 4.2.1.17), no gene assigned.

Biosynthesis of ansamycins
- ribose-5-phosphate + Aminofructose 6-phosphate -> Sedoheptulose7-phosphate + Iminoerythrose 4-phosphate in the cytosol. sedoheptulose-7-phosphate:D-glyceraldehyde-3-phosphate (EC 2.2.1.1), no gene assigned.

Biosynthesis of vancomycin group antibiotics
- FMN + (S)-4-Hydroxymandelate -> FMNH2 + 4-Hydroxybenzoylformate in the cytosol. rxn04482, no gene assigned.

Bisphenol degradation
- Acetate + Quinol -> H2O + 4-Hydroxyphenylacetate in the cytosol. aryl-ester hydrolase (EC 3.1.1.2), no gene assigned.

adenosylcobalamin biosynthesis II (aerobic)
- S-Adenosyl-homocysteine + H+ + Precorrin 2 -> S-Adenosyl-L-methionine + Precorrin 1 in the cytosol. S-adenosyl-L-methionine:precorrin-1 C-methyltransferase (EC 2.1.1.107), no gene assigned.
- S-Adenosyl-homocysteine + H+ + Precorrin 1 -> S-Adenosyl-L-methionine + UroporphyrinogenIII in the cytosol. S-adenosyl-L-methionine:uroporphyrinogen-III C-methyltransferase (EC 2.1.1.107), no gene assigned.

tetrahydropteridine recycling
- NAD + Tetrahydropteridine -> NADH + H+ + Dihydropteridine in the cytosol. 5,6,7,8-tetrahydropteridine:NADH+ oxidoreductase (EC 1.5.1.34), no gene assigned.
- NADP + Tetrahydropteridine -> NADPH + H+ + Dihydropteridine in the cytosol. 5,6,7,8-tetrahydropteridine:NADPH+ oxidoreductase (EC 1.5.1.34), no gene assigned.

long-chain fatty acid activation
- ATP + CoA + H+ + Myristic acid -> PPi + AMP + Myristoyl-CoA in the cytosol. fatty-acid--CoA ligase (tetradecanoate) (EC 6.2.1.3), no gene assigned.

N-Glycan biosynthesis
- GDP-mannose + Dolichyl phosphate <-> GDP + Dolichyl phosphate D-mannose in the cytosol. GDPmannose:dolichyl-phosphate O-beta-D-mannosyltransferase (EC 2.4.1.83), no gene assigned.

Ether lipid metabolism
- Acyl-CoA + 1-Alkyl-sn-glycero-3-phosphate -> CoA + 2-Acyl-1-alkyl-sn-glycero-3-phosphate in the cytosol. Acetyl-CoA:1-alkyl-sn-glycero-3-phosphate 2-O-acetyltransferase (EC 2.3.1.51), no gene assigned.
- H2O + H+ + Plasmenylethanolamine -> Aminoethanol + 2-Acyl-1-(1-alkenyl)-sn-glycero-3-phosphate in the cytosol. rxn07262 (EC 3.1.4.4), no gene assigned.

Glycosphingolipid biosynthesis - ganglio series
- H2O + GM2 -> N-Acetyl-D-chondrosamine + GM3 in the cytosol. N-Acetyl-D-galactosaminyl-(N-acetylneuraminyl)-D-galactosyl-D- (EC 3.2.1.52), no gene assigned.

Penicillin and cephalosporin biosynthesis
- H2O + Penam -> H+ + Penicilloic acid in the cytosol. Penicillin hydrolase (EC 3.5.2.6), no gene assigned.

UREA CYCLE
- 2 ATP + NH3 + H2CO3 -> 2 ADP + Phosphate + H+ + Carbamoylphosphate in the cytosol. rxn07456 (EC 6.3.5.5), no gene assigned.

vancomycin resistance I
- H2O + Ala-Ala <-> 2 D-Alanine in the cytosol. D-Ala-D-Ala dipeptidase (EC 3.4.13.22, 3.4.17.14), no gene assigned.

Biosynthesis of unsaturated fatty acids
- NADPH + H+ + 3-Oxostearoyl-CoA -> NADP + 3-Hydroxystearoyl-CoA in the cytosol. rxn07573 (EC 1.1.1.-), no gene assigned.

Lipoic acid metabolism
- Octanoyl-ACP + Apoprotein -> H+ + ACP + Protein N6-(octanoyl)lysine in the cytosol. octanoyl-[acp]:protein N6-octanoyltransferase (EC 2.3.1.181), no gene assigned.
- 2 S-Adenosyl-L-methionine + 2 S + Protein N6-(octanoyl)lysine -> 2 L-Methionine + 2 5'-Deoxyadenosine + Protein N6-(lipoyl)lysine in the cytosol. protein N6-(octanoyl)lysine:sulfur sulfurtransferase (EC 2.8.1.8), no gene assigned.

Geraniol degradation
- H2O + (2E)-5-Methylhexa-2,4-dienoyl-CoA -> 3-Hydroxy-5-methylhex-4-enoyl-CoA in the cytosol. 3-hydroxy-5-methylhex-4-enoyl-CoA hydro-lyase (EC 4.2.1.17), no gene assigned.

superpathway of cytosolic glycolysis (plants), pyruvate dehydrogenase and TCA cycle
- NAD + CoA + 2-Oxoglutarate -> NADH + CO2 + Succinyl-CoA in the cytosol. 2-Oxogluterate dehydrogenase (EC 1.2.4.2, 1.8.1.4, 2.3.1.61), no gene assigned.

superpathway of fatty acid biosynthesis II (plant)
- NADH + H+ + (2E)-Hexadecenoyl-[acp] -> NAD + Palmitoyl-ACP in the cytosol. enoyl-[acyl-carrier-protein] reductase (NADH) (n-C16:0) (EC 1.3.1.9), no gene assigned.

palmitate biosynthesis I (animals and fungi)
- NADPH + H+ + (2E)-Hexadecenoyl-[acp] -> NADP + Palmitoyl-ACP in the cytosol. enoyl-[acyl-carrier-protein] reductase (NADPH) (n-C16:0) (EC 1.3.1.10), no gene assigned.

superpathway of branched chain amino acid biosynthesis
- NADPH + H+ + 2-Aceto-2-hydroxybutanoate -> NADP + 2,3-Dihydroxy-3-methylvalerate in the cytosol. ketol-acid reductoisomerase (2-Acetolactate) (EC 1.1.1.86), no gene assigned.

superpathway of methylglyoxal degradation
- D-Lactate + Ubiquinone-8 -> Pyruvate + Ubiquinol-8 in the cytosol. D-lactate dehydrogenase (EC 1.1.2.4), no gene assigned.

spermine and spermidine degradation I
- Acetyl-CoA + Spermidine -> CoA + H+ + N1-Acetylspermidine in the cytosol. Spermidine acetyltransferase (EC 2.3.1.57), no gene assigned.

Arachidonic acid metabolism
- Leukotriene C4 + Amino acid <-> LTD4 + 5-L-Glutamyl amino acid in the cytosol. (5-Glutamyl)-peptide:amino-acid 5-glutamyltransferase (EC 2.3.2.2), no gene assigned.

Drug metabolism - cytochrome P450
- H2O + Monoethylglycinexylidide <-> H+ + 2,6-DMA + N-Ethylglycine in the cytosol. Monoethylglycinexylidide amidohydrolase (EC 3.1.1.1), no gene assigned.

Phosphonate and phosphinate metabolism
- Acetyl-CoA + Demethylphosphinothricin <-> CoA + N-Adpt in the cytosol. acetyl-CoA:demethylphosphinothricin N-acetyltransferase (EC 2.3.1.-, 2.3.1.183), no gene assigned.

sulfide oxidation III (persulfide dioxygenase)
- H2O + O2 + S-Sulfanylglutathione -> GSH + Sulfite in the cytosol. S-sulfanylglutathione:oxygen oxidoreductase (EC 1.13.11.18), no gene assigned.

ketogluconate metabolism
- NADP + L-Sorbosonate <-> NADPH + H+ + 2,5-diketo-D-gluconate in the cytosol. 2-dehydro-L-idonate:NADP+ 5-oxidoreductase (EC 1.1.1.274), no gene assigned.

ATP biosynthesis
- ADP [cytosol] + Phosphate [cytosol] + 4 H+ [extracellularC] -> H2O [cytosol] + ATP [cytosol] + 3 H+ [cytosol]. ATP synthase (four protons for one ATP) (periplasm) (EC 3.6.3.14, 7.1.2.2), no gene assigned.

L-leucine degradation I
- ADP + Phosphate + Isovaleryl-CoA -> ATP + CoA + Isovaleric acid in the cytosol. 4-Methyl-2-oxopentanoate:NAD+ oxidoreductase (EC 1.2.1.25), no gene assigned.